One subsystem of Path2Models BMID000000140386, a genome-scale metabolic model of Deinococcus deserti (strain VCD115 / DSM 17065 / LMG 22923): 34 reactions and 45 genes.
The model assigns no subsystems; reactions are grouped by the KEGG pathway of their KEGG reaction, so a group may be only a fragment of its pathway. Arrows are two-way because the pipeline did not curate directions.

1. ATP:L-aspartate 4-phosphotransferase, EC 2.7.2.4
   ATP + L-aspartate(1-) <=> 4-phosphonato-L-aspartic acid(2-) + ADP  (intracellular)
   Genes: Deide_11430 or MetaCyc_GHOM_1299_MONOMER

2. L-Aspartate-4-semialdehyde:NADP+ oxidoreductase (phosphorylating), EC 1.2.1.11
   H(+) + 4-phosphonato-L-aspartic acid(2-) + NADPH <=> L-aspartate 4-semialdehyde + NADP(+) + phosphate  (intracellular)
   Genes: Deide_15740 or MetaCyc_GHOM_1793_MONOMER

3. L-Homoserine:NAD+ oxidoreductase, EC 1.1.1.3
   H(+) + NADH(2-) + L-aspartate 4-semialdehyde <=> L-homoserine zwitterion + NAD(+)  (intracellular)
   Genes: Deide_15930

4. L-homoserine:NADP+ oxidoreductase, EC 1.1.1.3
   H(+) + L-aspartate 4-semialdehyde + NADPH <=> L-homoserine zwitterion + NADP(+)  (intracellular)
   Genes: Deide_15930 or MetaCyc_GHOM_1812_MONOMER

5. Acetyl-CoA:L-homoserine O-acetyltransferase, EC 2.3.1.31
   CoA + O-acetyl-L-homoserine zwitterion <=> acetyl-CoA(4-) + L-homoserine zwitterion  (intracellular)
   Genes: Deide_14820 or Deide_16030 or Deide_3p00410 or MetaCyc_GHOM_2712_MONOMER or MetaCyc_GHOM_1690_MONOMER or MetaCyc_GHOM_1822_MONOMER

6. acetyl-CoA:L-serine O-acetyltransferase, EC 2.3.1.30
   CoA + O-acetyl-L-serine zwitterion <=> acetyl-CoA(4-) + L-serine  (intracellular)

7. L-Serine hydro-lyase, EC 4.3.1.17
   2-aminoacrylic acid + H2O <=> L-serine  (intracellular)
   Genes: Deide_15210 or Deide_15252

8. L-serine hydro-lyase (adding homocysteine; L-cystathionine-forming), EC 4.2.1.22
   H2O + L-cystathionine dizwitterion <=> homocysteine zwitterion + L-serine  (intracellular)
   Genes: MetaCyc_GHOM_2697_MONOMER or MetaCyc_GHOM_909_MONOMER

9. 5-Methyltetrahydrofolate:L-homocysteine S-methyltransferase, EC 2.1.1.13, 2.1.1.14
   L-methionine zwitterion + (6S)-5,6,7,8-tetrahydrofolate <=> homocysteine zwitterion + 5-methyltetrahydrofolate(2-)  (intracellular)
   Genes: Deide_11120 or MetaCyc_GHOM_1261_MONOMER

10. L-cystathionine L-homocysteine-lyase (deaminating; pyruvate-forming), EC 4.4.1.8
   H2O + L-cystathionine dizwitterion <=> homocysteine zwitterion + NH4(+) + pyruvate  (intracellular)
   Genes: Deide_12920

11. S-(5-deoxy-D-ribos-5-yl)-L-homocysteine homocysteine-lyase [(4S)-4,5-dihydroxypentan-2,3-dione-forming], EC 4.4.1.21
   homocysteine zwitterion + (S)-4,5-dihydroxypentane-2,3-dione <=> S-(5-deoxy-D-ribos-5-yl)-L-homocysteine zwitterion  (intracellular)
   Genes: Deide_01300 or MetaCyc_GHOM_145_MONOMER

12. S-Adenosyl-L-homocysteine homocysteinylribohydrolase, EC 3.2.2.9
   adenine + S-(5-deoxy-D-ribos-5-yl)-L-homocysteine zwitterion <=> S-adenosyl-L-homocysteine + H2O  (intracellular)
   Genes: Deide_12930 or MetaCyc_GHOM_864_MONOMER or MetaCyc_GHOM_1466_MONOMER

13. S-Adenosyl-L-methionine:L-homocysteine S-methyltransferase, EC 2.1.1.-, 2.1.1.10
   H(+) + S-adenosyl-L-homocysteine + L-methionine zwitterion <=> homocysteine zwitterion + S-adenosyl-L-methionine  (intracellular)
   Genes: Deide_11120 or MetaCyc_GHOM_2779_MONOMER

14. ATP:L-methionine S-adenosyltransferase, EC 2.5.1.6
   H2O + ATP + L-methionine zwitterion <=> diphosphate(3-) + S-adenosyl-L-methionine + phosphate  (intracellular)
   Genes: Deide_19790 or MetaCyc_GHOM_2240_MONOMER

15. S-Adenosyl-L-methionine:DNA (cytosine-5-)-methyltransferase, EC 2.1.1.37
   H(+) + a DNA 5-methylcytosine + S-adenosyl-L-homocysteine <=> DNA-Cytosines + S-adenosyl-L-methionine  (intracellular)
   Genes: MetaCyc_GHOM_319_MONOMER or MetaCyc_GHOM_742_MONOMER

16. O-acetyl-L-homoserine:hydrogen sulfide S-(3-amino-3-carboxypropyl)transferase, EC 2.5.1.49, 4.2.99.10, 4.2.99.8
   O-acetyl-L-homoserine zwitterion + hydrogen sulfide <=> homocysteine zwitterion + acetate  (intracellular)
   Genes: Deide_16040 or Deide_20800 or MetaCyc_GHOM_2365_MONOMER

17. O3-acetyl-L-serine:hydrogen-sulfide 2-amino-2-carboxyethyltransferase, EC 2.5.1.47, 2.5.1.49, 2.5.1.65, 4.2.99.8
   acetate + L-cysteine zwitterion <=> O-acetyl-L-serine zwitterion + hydrogen sulfide  (intracellular)
   Genes: Deide_07980 or Deide_3p00320 or MetaCyc_GHOM_2697_MONOMER or MetaCyc_GHOM_909_MONOMER or MetaCyc_GHOM_1823_MONOMER

18. O3-Acetyl-L-serine acetate-lyase (adding hydrogen sulfide), EC 2.5.1.47, 2.5.1.48
   H(+) + S-sulfo-L-cysteine + acetate <=> trioxidosulfanidosulfate(1-) + O-acetyl-L-serine zwitterion  (intracellular)
   Genes: MetaCyc_GHOM_2697_MONOMER or MetaCyc_GHOM_909_MONOMER or MetaCyc_GHOM_1823_MONOMER

19. 3-Mercaptopyruvate:cyanide sulfurtransferase, EC 2.8.1.2
   pyruvate + trioxidosulfanidosulfate(1-) <=> 3-mercaptopyruvate + HSO(3)(-)  (intracellular)
   Genes: Deide_19340 or Deide_22970 or Deide_3p01250

20. L-cysteine:2-oxoglutarate aminotransferase, EC 2.6.1.1
   2-oxoglutarate + L-cysteine zwitterion <=> 3-mercaptopyruvate + glutamate(1-)  (intracellular)
   Genes: Deide_14530

21. 3-Mercaptolactate:NAD+ oxidoreductase, EC 1.1.1.27
   H(+) + NADH(2-) + 3-mercaptopyruvate <=> NAD(+) + 3-Mercaptolactate  (intracellular)
   Genes: Deide_22290

22. L-Cysteine:2-oxoglutarate aminotransferase, EC 2.6.1.1, 2.6.1.3
   2-oxoglutarate + L-cysteine zwitterion <=> 3-mercaptopyruvate + L-glutamate  (intracellular)
   Genes: Deide_14530

23. L-cysteate:2-oxoglutarate aminotransferase, EC 2.6.1.1
   2-oxoglutarate + L-cysteate(1-) <=> 3-sulfonatopyruvate(2-) + L-glutamate  (intracellular)
   Genes: Deide_14530 or MetaCyc_GHOM_1659_MONOMER

24. 3-sulfino-L-alanine:2-oxoglutarate aminotransferase, EC 2.6.1.-, 2.6.1.1
   2-oxoglutarate + 3-sulfino-L-alanine <=> 3-sulfinyl-pyruvate + L-glutamate  (intracellular)
   Genes: Deide_14530

25. O-acetyl-L-homoserine acetate-lyase (L-homocysteine forming), EC 2.5.1.49
   H(+) + thioredoxin + trioxidosulfanidosulfate(1-) + O-acetyl-L-homoserine zwitterion <=> homocysteine zwitterion + thioredoxin disulfide + acetate + HSO(3)(-)  (intracellular)
   Genes: Deide_16040 or Deide_20800

26. Trimethylaminoacetate:L-homosysteine S-methyltransferase, EC 2.1.1.5
   homocysteine zwitterion + betaine <=> N,N-dimethylglycine zwitterion + L-methionine zwitterion  (intracellular)
   Genes: Deide_11120

27. L-methionine methanethiol-lyase (deaminating;2-oxobutanoate-forming), EC 4.4.1.11
   H2O + L-methionine zwitterion <=> NH4(+) + 2-oxobutanoate + methanethiol  (intracellular)
   Genes: Deide_21530 or MetaCyc_GHOM_2444_MONOMER

28. L-cystathionine cysteine-lyase (deaminating; 2-oxobutanoate-forming), EC 4.4.1.1
   H2O + L-cystathionine dizwitterion <=> NH4(+) + 2-oxobutanoate + L-cysteine zwitterion  (intracellular)
   Genes: MetaCyc_GHOM_909_MONOMER

29. L-Cysteine hydrogen-sulfide-lyase (deaminating; pyruvate-forming), EC 4.1.99.1, 4.4.1.1, 4.4.1.8
   H2O + L-cysteine zwitterion <=> H(+) + NH4(+) + pyruvate + hydrogen sulfide  (intracellular)
   Genes: Deide_12920

30. D-cysteine sulfide-lyase (deaminating; pyruvate-forming), EC 4.4.1.15
   H2O + D-cysteine zwitterion <=> H(+) + NH4(+) + pyruvate + hydrogen sulfide  (intracellular)
   Genes: Deide_3p00380 or MetaCyc_GHOM_2704_MONOMER

31. L-Cystine L-Cysteine-lyase (deaminating), EC 4.4.1.1, 4.4.1.8
   H2O + L-cystine zwitterion <=> NH4(+) + pyruvate + 3-disulfanyl-L-alanine zwitterion  (intracellular)
   Genes: Deide_12920

32. 5-Methyltetrahydropteroyltri-L-glutamate:L-homocysteine S-methyltransferase, EC 2.1.1.14
   homocysteine zwitterion + 5-methyltetrahydropteroyltri-L-glutamate(4-) <=> tetrahydropteroyltri-L-glutamate(4-) + L-methionine zwitterion  (intracellular)
   Genes: Deide_11120

33. Methylthioadenosine methylthioribohydrolase, EC 3.2.2.16, 3.2.2.9
   adenine + 5-S-methyl-5-thio-alpha-D-ribofuranose <=> 5'-S-methyl-5'-thioadenosine + H2O  (intracellular)
   Genes: Deide_12930

34. 5-Methylthio-5-deoxy-D-ribose-1-phosphate ketol-isomerase, EC 5.3.1.23
   S-methyl-5-thio-alpha-D-ribose 1-phosphate(2-) <=> S-methyl-5-thio-D-ribulose 1-phosphate(2-)  (intracellular)

Genes: Deide_11430, MetaCyc_GHOM_1299_MONOMER, Deide_15740, MetaCyc_GHOM_1793_MONOMER, Deide_15930, MetaCyc_GHOM_1812_MONOMER, Deide_12930, Deide_11120, MetaCyc_GHOM_1261_MONOMER, Deide_12920, Deide_19790, MetaCyc_GHOM_2240_MONOMER, Deide_01300, MetaCyc_GHOM_145_MONOMER, MetaCyc_GHOM_864_MONOMER, MetaCyc_GHOM_1466_MONOMER, Deide_21530, MetaCyc_GHOM_2444_MONOMER, Deide_07980, Deide_3p00320, MetaCyc_GHOM_2697_MONOMER, MetaCyc_GHOM_909_MONOMER, MetaCyc_GHOM_1823_MONOMER, Deide_15210, Deide_15252, Deide_14530, MetaCyc_GHOM_1659_MONOMER, Deide_3p00380, MetaCyc_GHOM_2704_MONOMER, Deide_19340, Deide_22970, Deide_3p01250, Deide_22290, Deide_14820, Deide_16030, Deide_3p00410, MetaCyc_GHOM_2712_MONOMER, MetaCyc_GHOM_1690_MONOMER, MetaCyc_GHOM_1822_MONOMER, Deide_16040, Deide_20800, MetaCyc_GHOM_2365_MONOMER, MetaCyc_GHOM_2779_MONOMER, MetaCyc_GHOM_319_MONOMER, MetaCyc_GHOM_742_MONOMER

Subsystem: Cysteine and methionine metabolism